Unassigned in Slackia exigua ATCC 700122
Subsystem of AGORA 1.03 Slackia exigua ATCC 700122, a genome-scale metabolic model of Slackia exigua ATCC 700122. It holds 3 reactions and 3 genes.

1. ATP:(R)-Glycerate 3-Phosphotransferase Ec:2.7.1.31
   ATP + D-glycerate -> 3-Phospho-D-glycerate + ADP + H+  (cytosol)
   Genes: g.2778.peg.236 or g.2778.peg.198

2. Isocitrate:NADP+ Oxidoreductase (Decarboxylating) Ec:1.1.1.42
   Isocitrate + NADP+ <-> oxalatosuccinate(3-) + H+ + NADPH  (cytosol)
   Genes: g.2778.peg.309

3. Oxalosuccinate:NADP+ Oxidoreductase (Decarboxylating) Ec:1.1.1.42
   oxalatosuccinate(3-) + H+ -> 2-Oxoglutarate + CO2  (cytosol)
   Genes: g.2778.peg.309